One subsystem of Generated from BioCyc Pathway/Genome Database (djinnome/ecol316435-wgscyc), a genome-scale metabolic model of an organism or community that the file does not name: 3 reactions.
The model file names no subsystems; reactions are grouped by the subsystem or pathway that their identifiers have in BiGG, VMH, KEGG or MetaCyc, so a group may be only a fragment of its pathway.

1. Ureidoglycolate amidohydrolase (decarboxylating)
   H2O: H2O + S-(-)-ureidoglycolate: C3H5N2O4 → 2 ammonia: H3N + CO2: CO2 + glyoxylate: C2HO3  (CCO-CYTOSOL)

2. allantoate amidinohydrolase (decarboxylating)
   H+: H + allantoate: C4H7N4O4 + H2O: H2O → S-ureidoglycine: C3H7N3O3 + ammonia: H3N + CO2: CO2  (CCO-CYTOSOL)

3. Ureidoglycine aminohydrolase
   S-ureidoglycine: C3H7N3O3 + H2O: H2O → H+: H + ammonia: H3N + S-(-)-ureidoglycolate: C3H5N2O4  (CCO-CYTOSOL)

Subsystem: allantoin degradation to glyoxylate II